Vitamin C metabolism in Mus musculus
Subsystem of Mus musculus (SchroederLabWSU/ecMMU1868-TPS), a genome-scale metabolic model of Mus musculus. It holds 21 reactions and 11 genes.

1. Ascorbic Acid Oxidase (ASCBOX_1)
   L-Ascorbate + 3 H+ + 2 Superoxide => Dehydroascorbide + 2 Hydrogen Peroxide  (cytoplasm)

2. L-Dehydroascorbate lactonohydrolase (DASCBH), EC 3.1.1.17
   Dehydroascorbide + H2O => (4R,5S)-4,5,6-Trihydroxy-2,3-Dioxohexanoate + H+  (cytoplasm)

3. 2,3-dioxo-L-gulonate:hydrogen peroxide oxireductase (DOGULNO1)
   (4R,5S)-4,5,6-Trihydroxy-2,3-Dioxohexanoate + Hydrogen Peroxide => 2 H+ + Oxalate + L-Threonate  (cytoplasm)

4. Dehydroascorbate Reductase (DASCBR_1_EXP_1)
   Dehydroascorbide + NADPH => L-Ascorbate + NADP+  (cytoplasm)
   Genes: Glrx

5. Dehydroascorbate Reductase (DASCBR_1_EXP_2)
   Dehydroascorbide + NADPH => L-Ascorbate + NADP+  (cytoplasm)
   Genes: Glrx2

6. Dehydroascorbate oxidoreductase (DHAOX_c)
   Dehydroascorbide + 2 Reduced Glutathione => L-Ascorbate + Glutathione Disulfide (Oxidized Glutathione) + H+  (cytoplasm)

7. D-Glucuronolactone:NAD+ oxidoreductase (GLACO_EXP_1), EC 1.2.1.3
   D-Glucurono-6,3-Lactone + 2 H2O + NAD+ => D-Glucarate + 3 H+ + NADH  (cytoplasm)
   Genes: Aldh9a1

8. D-Glucuronolactone:NAD+ oxidoreductase (GLACO_EXP_2), EC 1.2.1.3
   D-Glucurono-6,3-Lactone + 2 H2O + NAD+ => D-Glucarate + 3 H+ + NADH  (cytoplasm)
   Genes: Aldh1a3

9. D-Glucuronolactone:NAD+ oxidoreductase (GLACO_EXP_3), EC 1.2.1.3
   D-Glucurono-6,3-Lactone + 2 H2O + NAD+ => D-Glucarate + 3 H+ + NADH  (cytoplasm)
   Genes: Aldh3a2

10. D-Glucuronolactone:NAD+ oxidoreductase (GLACO_EXP_4), EC 1.2.1.3
   D-Glucurono-6,3-Lactone + 2 H2O + NAD+ => D-Glucarate + 3 H+ + NADH  (cytoplasm)
   Genes: Aldh1a2

11. D-Glucuronolactone:NAD+ oxidoreductase (GLACO_EXP_5), EC 1.2.1.3
   D-Glucurono-6,3-Lactone + 2 H2O + NAD+ => D-Glucarate + 3 H+ + NADH  (cytoplasm)
   Genes: Aldh3a1

12. D-Glucuronolactone:NAD+ oxidoreductase (GLACO_EXP_6), EC 1.2.1.3
   D-Glucurono-6,3-Lactone + 2 H2O + NAD+ => D-Glucarate + 3 H+ + NADH  (cytoplasm)
   Genes: Aldh1a1

13. D-Glucuronolactone:NAD+ oxidoreductase (GLACO_EXP_7), EC 1.2.1.3
   D-Glucurono-6,3-Lactone + 2 H2O + NAD+ => D-Glucarate + 3 H+ + NADH  (cytoplasm)
   Genes: Aldh3b1

14. D-Glucuronolactone:NAD+ oxidoreductase (GLACO_EXP_8), EC 1.2.1.3
   D-Glucurono-6,3-Lactone + 2 H2O + NAD+ => D-Glucarate + 3 H+ + NADH  (cytoplasm)
   Genes: Aldh3b3

15. D-Glucuronolactone:NAD+ oxidoreductase (GLACO_EXP_9), EC 1.2.1.3
   D-Glucurono-6,3-Lactone + 2 H2O + NAD+ => D-Glucarate + 3 H+ + NADH  (cytoplasm)
   Genes: Aldh3b2

16. Gluconolactonase, endoplasmic reticulum (GLNLASEer), EC 3.1.1.17, 3.1.1.25
   L-Gulonate + H+ => L-Gulono-1,4-Lactone + H2O  (endoplasmic_reticulum)

17. Gluconolactonase, endoplasmic reticulum (reversible) (GLNLASEer_REV), EC 3.1.1.17, 3.1.1.25
   L-Gulono-1,4-Lactone + H2O => L-Gulonate + H+  (endoplasmic_reticulum)

18. Glucuronolactone reductase (GLRASE), EC 1.1.1.20
   L-Gulono-1,4-Lactone + NADP+ => D-Glucurono-6,3-Lactone + H+ + NADPH  (cytoplasm)

19. Glucuronolactone reductase (reversible) (GLRASE_REV), EC 1.1.1.20
   D-Glucurono-6,3-Lactone + H+ + NADPH => L-Gulono-1,4-Lactone + NADP+  (cytoplasm)

20. Uronolactonase, endoplasmic reticulum (UROLACer), EC 3.1.1.19
   D-Glucuronate + H+ => D-Glucurono-6,3-Lactone + H2O  (endoplasmic_reticulum)

21. Uronolactonase, endoplasmic reticulum (reversible) (UROLACer_REV), EC 3.1.1.19
   D-Glucurono-6,3-Lactone + H2O => D-Glucuronate + H+  (endoplasmic_reticulum)